A KEGG organism pathway
Organism: Aquimarina sp. AD1 (Prokaryotes > Bacteria > Bacteroidota > Aquimarina)
Derived from the reference map by orthology, which does not show that the pathway is active here.

## Reactions
Glycerone phosphate => D-Glyceraldehyde 3-phosphate. D-Glyceraldehyde 3-phosphate <=> Glycerone phosphate (R01015, EC 5.3.1.1). Catalysed by triosephosphate isomerase (TIM): D1815_11465.
Phytic acid => D-myo-Inositol 1,2,4,5,6-pentakisphosphate. Phytic acid + H2O <=> D-myo-Inositol 1,2,4,5,6-pentakisphosphate + Orthophosphate (R03371, EC 3.1.3.8). Catalysed by 3-phytase: D1815_15055.

This pathway is Inositol phosphate metabolism - Aquimarina sp. AD1.
KEGG pathway aqa00562
Class: Metabolism > Carbohydrate metabolism
